Arachidonic acid metabolism in an organism or community that the file does not name
Subsystem of Automatically generated model for Zebrafish-Skin-dko - Zebrafish-Skin-dko (SimonLammmm/ad-pd-retinoid), a genome-scale metabolic model of an organism or community that the file does not name. It holds 4 reactions.
The model file names no subsystems; reactions are grouped by the subsystem or pathway that their identifiers have in BiGG, VMH, KEGG or MetaCyc, so a group may be only a fragment of its pathway.

- 15HPET c [membrane] ⇌ 15H-11,12-EETA [endoplasmic reticulum lumen]. [endoplasmic reticulum membrane] (EC 1.14.14.1), no gene assigned.
- 15HPET c [membrane] ⇌ 15H-11,12-EETA [endoplasmic reticulum lumen]. [endoplasmic reticulum membrane] (EC 1.14.14.1), no gene assigned.
- H2O [endoplasmic reticulum lumen] + 15H-11,12-EETA [endoplasmic reticulum lumen] ⇌ 11,12,15-THETA [membrane]. [endoplasmic reticulum membrane] (EC 1.14.14.1), no gene assigned.
- H2O [endoplasmic reticulum lumen] + 15H-11,12-EETA [endoplasmic reticulum lumen] ⇌ 11,12,15-THETA [membrane]. [endoplasmic reticulum membrane] (EC 1.14.14.1), no gene assigned.